Sulfur metabolism in an organism or community that the file does not name
Subsystem of model_Formicicum_model (pg42876/Formicicum_project), a genome-scale metabolic model of an organism or community that the file does not name. It holds 3 reactions and 3 genes.

- L-Serine + Acetyl-CoA <=> O-Acetyl-L-serine + CoA in the cytoplasmic. L-Serine + Acetyl-CoA <=> O-Acetyl-L-serine + CoA (EC 2.3.1.30), encoded by A994_10569. KEGG R00586.
- O-Acetyl-L-serine + Hydrogen sulfide => L-Cysteine + Acetate in the cytoplasmic. O-Acetyl-L-serine + Hydrogen sulfide => L-Cysteine + Acetate (EC 2.5.1.65, 2.5.1.47), encoded by A994_10574. KEGG R00897.
- O-Succinyl-L-homoserine + Hydrogen sulfide => Succinate + L-Homocysteine in the cytoplasmic. O-Succinyl-L-homoserine + Hydrogen sulfide => L-Homocysteine + Succinate (EC 2.5.1.48), encoded by A994_10629. KEGG R01288.

Genes: A994_10569, A994_10574, A994_10629